One subsystem of phaeogem Ectocarpus sp2 MALE, a genome-scale metabolic model of Ectocarpus: 3 reactions and 3 genes.

reaction | equation | compartment | EC | gene rule | PMID
phosphoenolpyruvate:N-acetyl-D-mannosamine C-(1-carboxyvinyl)transferase (phosphate-hydrolysing, 2-carboxy-2-oxoethyl-forming) | phosphoenolpyruvate + N-Acetyl-D-mannosamine + H2O → N-acetyl-β-neuraminate + phosphate | cytosol | - | Ecto_sp2_M_contig10161_145_1 | -
CTP:N-acylneuraminate cytidylyltransferase | N-acetyl-β-neuraminate + CTP → CMP-N-acetyl-β-neuraminate + diphosphate | cytosol | - | Ecto_sp2_M_contig10161_146_1 | -
RXN-9987 | UDP-N-acetyl-α-D-glucosamine + H2O → N-acetyl-α-D-mannosamine + UDP + H+ | cytosol | - | Ecto_sp2_M_contig8246_15231_1 | -

Subsystem: CMP-N-acetylneuraminate biosynthesis II (bacteria)